Cardiolipin Biosynthesis CL(18:1(9Z)/18:2(9Z,12Z)/20:1(11Z)/20:4(5Z,8Z,11Z,14Z)) (SMP0099451, PW100474)

Organism: Drosophila melanogaster
Category: Metabolite Pathway / Metabolic

Description
Cardiolipin (CL) is an important component of the inner mitochondrial membrane where it constitutes about 20% of the total lipid composition. It is essential for the optimal function of numerous enzymes that are involved in mitochondrial energy metabolism (Wikipedia). Cardiolipin biosynthesis occurs mainly in the mitochondria, but there also exists an alternative synthesis route for CDP-diacylglycerol that takes place in the endoplasmic reticulum. This second route may supplement this pathway. All membrane-localized enzymes are coloured dark green in the image. First, dihydroxyacetone phosphate (or glycerone phosphate) from glycolysis is used by the cytosolic enzyme glycerol-3-phosphate dehydrogenase [NAD(+)] to synthesize sn-glycerol 3-phosphate. Second, the mitochondrial outer membrane enzyme glycerol-3-phosphate acyltransferase esterifies an acyl-group to the sn-1 position of sn-glycerol 3-phosphate to form 1-acyl-sn-glycerol 3-phosphate (lysophosphatidic acid or LPA). Third, the enzyme 1-acyl-sn-glycerol-3-phosphate acyltransferase converts LPA into phosphatidic acid (PA or 1,2-diacyl-sn-glycerol 3-phosphate) by esterifying an acyl-group to the sn-2 position of the glycerol backbone. PA is then transferred to the inner mitochondrial membrane to continue cardiolipin synthesis. Fourth, magnesium-dependent phosphatidate cytidylyltransferase catalyzes the conversion of PA into CDP-diacylglycerol. Fifth, CDP-diacylglycerol--glycerol-3-phosphate 3-phosphatidyltransferase synthesizes phosphatidylglycerophosphate (PGP). Sixth, phosphatidylglycerophosphatase and protein-tyrosine phosphatase dephosphorylates PGP to form phosphatidylglycerol (PG). Last, cardiolipin synthase catalyzes the synthesis of cardiolipin by transferring a phosphatidyl group from a second CDP-diacylglycerol to PG. It requires a divalent metal cation cofactor.

Proteins
Phosphatidate cytidylyltransferase (CdsA-RA, B6IDT4); BcDNA.GH07066 (mino, Q9Y137); 1-acyl-sn-glycerol-3-phosphate acyltransferase (Agpat1, Q9VYJ4); Glycerol-3-phosphate dehydrogenase [NAD(+)], cytoplasmic (Gpdh, Q9VML0); CDP-diacylglycerol--glycerol-3-phosphate 3-phosphatidyltransferase (PL D, Q9VE36); Phosphatidylglycerophosphatase and protein-tyrosine phosphatase 1 (PTPMT1, Q9VCI6); Probable cardiolipin synthase (CMP-forming) (CLS, Q9VBN4)

Metabolites
CDP-DG(18:1(9Z)/18:2(9Z,12Z)); CDP-DG(20:1(11Z)/20:4(5Z,8Z,11Z,14Z)); CL(18:1(9Z)/18:2(9Z,12Z)/20:1(11Z)/20:4(5Z,8Z,11Z,14Z)); Coenzyme A; Cytidine monophosphate; Cytidine triphosphate; Dihydroxyacetone phosphate; Glycerol 3-phosphate; Hydrogen Ion; LPA(18:1(9Z)/0:0); Linoleoyl-CoA; NAD; NADH; Oleoyl-CoA; PA(18:1(9Z)/18:2(9Z,12Z)); PG(18:1(9Z)/18:2(9Z,12Z)); PGP(18:1(9Z)/18:2(9Z,12Z)); Phosphate; Pyrophosphate; Water

Reactions and transport
1. NADH + Dihydroxyacetone phosphate + Hydrogen Ion => NAD + Glycerol 3-phosphate; catalyst: Glycerol-3-phosphate dehydrogenase [NAD(+)], cytoplasmic (Gpdh)
2. Oleoyl-CoA + Glycerol 3-phosphate => Coenzyme A + LPA(18:1(9Z)/0:0); catalyst: BcDNA.GH07066 (mino)
3. Linoleoyl-CoA + LPA(18:1(9Z)/0:0) => Coenzyme A + PA(18:1(9Z)/18:2(9Z,12Z)); catalyst: 1-acyl-sn-glycerol-3-phosphate acyltransferase (Agpat1)
4. Transport: PA(18:1(9Z)/18:2(9Z,12Z)) [Mitochondrial Outer Membrane] => PA(18:1(9Z)/18:2(9Z,12Z)) [Mitochondrial Inner Membrane]
5. Cytidine triphosphate + PA(18:1(9Z)/18:2(9Z,12Z)) => CDP-DG(18:1(9Z)/18:2(9Z,12Z)) + Pyrophosphate; catalyst: Phosphatidate cytidylyltransferase (CdsA-RA); EC 2.7.7.41
6. CDP-DG(18:1(9Z)/18:2(9Z,12Z)) + Glycerol 3-phosphate => Cytidine monophosphate + PGP(18:1(9Z)/18:2(9Z,12Z)); catalyst: CDP-diacylglycerol--glycerol-3-phosphate 3-phosphatidyltransferase (PL D); EC 2.7.8.5
7. Water + PGP(18:1(9Z)/18:2(9Z,12Z)) => PG(18:1(9Z)/18:2(9Z,12Z)) + Phosphate; catalyst: Phosphatidylglycerophosphatase and protein-tyrosine phosphatase 1 (PTPMT1)
8. PG(18:1(9Z)/18:2(9Z,12Z)) + CDP-DG(20:1(11Z)/20:4(5Z,8Z,11Z,14Z)) => Cytidine monophosphate + CL(18:1(9Z)/18:2(9Z,12Z)/20:1(11Z)/20:4(5Z,8Z,11Z,14Z)); catalyst: Probable cardiolipin synthase (CMP-forming) (CLS)

Linked pathways
Glycolysis via Dihydroxyacetone phosphate

References
PMID 21676256, PMID 22409430, PMID 21985965, PMID 10731132, PMID 12537568, PMID 12537572